Pathway: Nitrotoluene degradation - Salmonella enterica subsp. enterica serovar Typhimurium ST4/74
KEGG pathway seb00633
Organism: Salmonella enterica subsp. enterica serovar Typhimurium ST4/74 (Prokaryotes > Bacteria > Enterobacteria > Salmonella)
Genes are placed on KEGG's reference pathway by orthology. The organism may not use every step.
Class: Metabolism > Xenobiotics biodegradation and metabolism

Reactions
- Trinitrotoluene => 4-Hydroxylamino-2,6-dinitrotoluene. Trinitrotoluene + 2 NADPH + 2 H+ <=> 4-Hydroxylamino-2,6-dinitrotoluene + 2 NADP+ + H2O (R08014, EC 1.-.-.-). Catalysed by nitroreductase / dihydropteridine reductase: nfnB (STM474_0598); N-ethylmaleimide reductase: nemA (STM474_1443).
- 2,4-Diamino-6-nitrotoluene <=> 2,4-Diamino-6-hydroxylaminotoluene (R08034, EC 1.12.99.6). Catalysed by hydrogenase large subunit: STM474_1548, STM474_1807, hybC (STM474_3297); hydrogenase small subunit: STM474_1549, mbhs (STM474_1806), hypO (STM474_3300).
- Trinitrotoluene => 4-Hydroxylamino-2,6-dinitrotoluene. Trinitrotoluene + 2 NADH + 2 H+ <=> 4-Hydroxylamino-2,6-dinitrotoluene + 2 NAD+ + H2O (R08017, EC 1.-.-.-). Catalysed by nitroreductase / dihydropteridine reductase: nfnB; N-ethylmaleimide reductase: nemA.
- Trinitrotoluene => 2-Hydroxylamino-4,6-dinitrotoluene. Trinitrotoluene + 2 NADH + 2 H+ <=> 2-Hydroxylamino-4,6-dinitrotoluene + 2 NAD+ + H2O (R08042, EC 1.-.-.-). Catalysed by nitroreductase / dihydropteridine reductase: nfnB; N-ethylmaleimide reductase: nemA.
